One subsystem of bin3_SPAdes_re-assembly_contigs.fa_assembly.RAST.mdl (vicru93/Community-scale-metabolic-modelling-in-AD), a genome-scale metabolic model of an organism or community that the file does not name: 6 reactions and 18 genes.
The model file names no subsystems; reactions are grouped by the subsystem or pathway that their identifiers have in BiGG, VMH, KEGG or MetaCyc, so a group may be only a fragment of its pathway.

- Phosphate + Oxaloacetate + H+ <=> H2O + CO2 + Phosphoenolpyruvate in the cytosol. phosphate:oxaloacetate carboxy-lyase (adding phosphate;phosphoenolpyruvate-forming) (EC 4.1.1.31), encoded by bin3_SPAdes_re-assembly_contigs.fa_assembly.RAST.CDS.3196_mRNA and bin3_SPAdes_re-assembly_contigs.fa_assembly.RAST.CDS.3196.
- H2O + Acetylphosphate => Phosphate + Acetate + H+ in the cytosol. Acetyl phosphate phosphohydrolase (EC 3.6.1.7), encoded by bin3_SPAdes_re-assembly_contigs.fa_assembly.RAST.CDS.2215 and bin3_SPAdes_re-assembly_contigs.fa_assembly.RAST.CDS.4186 and bin3_SPAdes_re-assembly_contigs.fa_assembly.RAST.CDS.1597_mRNA and bin3_SPAdes_re-assembly_contigs.fa_assembly.RAST.CDS.2521 and bin3_SPAdes_re-assembly_contigs.fa_assembly.RAST.CDS.1597 and bin3_SPAdes_re-assembly_contigs.fa_assembly.RAST.CDS.2215_mRNA.
- NADP + L-Malate => NADPH + CO2 + Pyruvate in the cytosol. (S)-Malate:NADP+ oxidoreductase(oxaloacetate-decarboxylating) (EC 1.1.1.40), encoded by bin3_SPAdes_re-assembly_contigs.fa_assembly.RAST.CDS.1582_mRNA and bin3_SPAdes_re-assembly_contigs.fa_assembly.RAST.CDS.4231_mRNA and bin3_SPAdes_re-assembly_contigs.fa_assembly.RAST.CDS.1582 and bin3_SPAdes_re-assembly_contigs.fa_assembly.RAST.CDS.4231.
- H2O + ATP + Pyruvate => Phosphate + AMP + Phosphoenolpyruvate + 3 H+ in the cytosol. ATP:pyruvate,water phosphotransferase (EC 2.7.9.2), encoded by bin3_SPAdes_re-assembly_contigs.fa_assembly.RAST.CDS.3071 and bin3_SPAdes_re-assembly_contigs.fa_assembly.RAST.CDS.2511 and bin3_SPAdes_re-assembly_contigs.fa_assembly.RAST.CDS.2511_mRNA and bin3_SPAdes_re-assembly_contigs.fa_assembly.RAST.CDS.3071_mRNA.
- ATP + Phosphate + Pyruvate => PPi + AMP + Phosphoenolpyruvate + 2 H+ in the cytosol. ATP:pyruvate,phosphate phosphotransferase (EC 2.7.9.1), encoded by bin3_SPAdes_re-assembly_contigs.fa_assembly.RAST.CDS.3014_mRNA and bin3_SPAdes_re-assembly_contigs.fa_assembly.RAST.CDS.3014.
- D-Lactate => L-Lactate in the cytosol. lactate racemase (EC 5.1.2.1), no gene assigned.

Genes: bin3_SPAdes_re-assembly_contigs.fa_assembly.RAST.CDS.3071, bin3_SPAdes_re-assembly_contigs.fa_assembly.RAST.CDS.2511, bin3_SPAdes_re-assembly_contigs.fa_assembly.RAST.CDS.2511_mRNA, bin3_SPAdes_re-assembly_contigs.fa_assembly.RAST.CDS.3071_mRNA, bin3_SPAdes_re-assembly_contigs.fa_assembly.RAST.CDS.3196_mRNA, bin3_SPAdes_re-assembly_contigs.fa_assembly.RAST.CDS.3196, bin3_SPAdes_re-assembly_contigs.fa_assembly.RAST.CDS.3014_mRNA, bin3_SPAdes_re-assembly_contigs.fa_assembly.RAST.CDS.3014, bin3_SPAdes_re-assembly_contigs.fa_assembly.RAST.CDS.2215, bin3_SPAdes_re-assembly_contigs.fa_assembly.RAST.CDS.4186, bin3_SPAdes_re-assembly_contigs.fa_assembly.RAST.CDS.1597_mRNA, bin3_SPAdes_re-assembly_contigs.fa_assembly.RAST.CDS.2521, bin3_SPAdes_re-assembly_contigs.fa_assembly.RAST.CDS.1597, bin3_SPAdes_re-assembly_contigs.fa_assembly.RAST.CDS.2215_mRNA, bin3_SPAdes_re-assembly_contigs.fa_assembly.RAST.CDS.1582_mRNA, bin3_SPAdes_re-assembly_contigs.fa_assembly.RAST.CDS.4231_mRNA, bin3_SPAdes_re-assembly_contigs.fa_assembly.RAST.CDS.1582, bin3_SPAdes_re-assembly_contigs.fa_assembly.RAST.CDS.4231

Subsystem: Pyruvate metabolism